# De Novo Triacylglycerol Biosynthesis TG(a-21:0/i-17:0/8:0) (SMP0038544, PW039448)

Organism: Homo sapiens
Category: Metabolic

## Description
A triglyceride (TG, triacylglycerol, TAG, or triacylglyceride) is an ester derived from glycerol and three fatty acids. Triglycerides are the main constituents of body fat in humans and other animals, as well as vegetable fat. They are also present in the blood to enable the bidirectional transference of adipose fat and blood glucose from the liver, and are a major component of human skin oils. (Wikipedia) De novo biosynthesis of triglycerides is also known as the phosphatidic acid pathway, and it is mainly associated with the liver and adipose tissue. All membrane-localized enzymes are coloured dark green in the image. First, dihydroxyacetone phosphate (or glycerone phosphate) from glycolysis is used by the cytosolic enzyme glycerol-3-phosphate dehydrogenase [NAD(+)] to synthesize sn-glycerol 3-phosphate. Second, the mitochondrial outer membrane enzyme glycerol-3-phosphate acyltransferase esterifies an acyl-group to the sn-1 position of sn-glycerol 3-phosphate to form 1-acyl-sn-glycerol 3-phosphate (lysophosphatidic acid or LPA). The next three steps are localized to the endoplasmic reticulum membrane. The enzyme 1-acyl-sn-glycerol-3-phosphate acyltransferase converts LPA into phosphatidic acid (1,2-diacyl-sn-glycerol 3-phosphate) by esterifying an acyl-group to the sn-2 position of the glycerol backbone. Next, magnesium-dependent phosphatidate phosphatase catalyzes the conversion of phosphatidic acid into diacylglycerol. Last, the enzyme diacylglycerol O-acyltransferase synthesizes triacylglycerol from diacylglycerol and a fatty acyl-CoA.

## Proteins
Glycerol-3-phosphate acyltransferase 1, mitochondrial (GPAM, Q9HCL2); Glycerol-3-phosphate dehydrogenase [NAD(+)], cytoplasmic (GPD1, P21695); 1-acyl-sn-glycerol-3-phosphate acyltransferase alpha (AGPAT1, Q99943); Diacylglycerol O-acyltransferase 1 (DGAT1, O75907); Phosphatidate phosphatase LPIN1 (LPIN1, Q14693)

## Metabolites
Anteisoheneicosanoyl-CoA; Coenzyme A; DG(a-21:0/i-17:0/0:0); Dihydroxyacetone phosphate; Glycerol 3-phosphate; Hydrogen Ion; Isoheptadecanoyl-CoA; LPA(a-21:0/0:0); NAD; NADH; Octanoyl-CoA; PA(a-21:0/i-17:0); Phosphate; TG(a-21:0/i-17:0/8:0); Water

## Reactions
1. NADH + Dihydroxyacetone phosphate + Hydrogen Ion => NAD + Glycerol 3-phosphate; catalyst: Glycerol-3-phosphate dehydrogenase [NAD(+)], cytoplasmic (GPD1)
2. Anteisoheneicosanoyl-CoA + Glycerol 3-phosphate => Coenzyme A + LPA(a-21:0/0:0); catalyst: Glycerol-3-phosphate acyltransferase 1, mitochondrial (GPAM)
3. Isoheptadecanoyl-CoA + LPA(a-21:0/0:0) => Coenzyme A + PA(a-21:0/i-17:0); catalyst: 1-acyl-sn-glycerol-3-phosphate acyltransferase alpha (AGPAT1)
4. PA(a-21:0/i-17:0) + Water => DG(a-21:0/i-17:0/0:0) + Phosphate; catalyst: Phosphatidate phosphatase LPIN1 (LPIN1)
5. DG(a-21:0/i-17:0/0:0) + Octanoyl-CoA => Coenzyme A + TG(a-21:0/i-17:0/8:0); catalyst: Diacylglycerol O-acyltransferase 1 (DGAT1)

## Linked pathways
Glycolysis via Dihydroxyacetone phosphate

## References
PMID 18238778, PMID 21873652, PMID 16214399, PMID 8944226, PMID 24549054, PMID 7772607, PMID 14702039, PMID 17974005